Protein export - Cellvibrio sp. KY-GH-1
KEGG pathway ceg03060
Organism: Cellvibrio sp. KY-GH-1 (Prokaryotes > Bacteria > other Gammaproteobacteria > Cellvibrio)
Derived from the reference map by orthology, which does not show that the pathway is active here.
Class: Genetic Information Processing > Folding, sorting and degradation

Genes:
- secY (D0C16_19770): preprotein translocase subunit SecY [K03076]
- secE (D0C16_19605): preprotein translocase subunit SecE [K03073]
- secG (D0C16_09330): preprotein translocase subunit SecG [K03075]
- secD (D0C16_05005): protein translocase subunit SecD [K03072]
- secF (D0C16_05000): protein translocase subunit SecF [K03074]
- secD (D0C16_13160): protein translocase subunit SecD [K12257]
- yajC (D0C16_02065): preprotein translocase subunit YajC [K03210]
- yidC (D0C16_16965): membrane protein insertase YidC [K03217]
- secA (D0C16_11470): preprotein translocase subunit SecA [K03070; EC 7.4.2.8]
- secB (D0C16_17995): protein-export chaperone SecB [K03071]
- ffs (D0C16_07490): signal recognition particle sRNA small type [K01983]
- ftsY (D0C16_16195): signal recognition particle-docking protein FtsY [K03110]
- tatA (D0C16_19940): twin-arginine translocase TatA/TatE family subunit [K03116]
- tatB (D0C16_19935): twin-arginine translocase subunit TatB [K03117]
- tatC (D0C16_19930): twin-arginine translocase subunit TatC [K03118]
- lepB (D0C16_23620): signal peptidase I [K03100; EC 3.4.21.89]
- lepB (D0C16_07155): signal peptidase I [K03100; EC 3.4.21.89]
- lspA (D0C16_13830): signal peptidase II [K03101; EC 3.4.23.36]
- D0C16_19380: lipoprotein signal peptidase [K03101; EC 3.4.23.36]
